One subsystem of 1512.95 (emmamglass/ProbioticsAndWomensHealth), a genome-scale metabolic model of [Clostridium] symbiosum: 4 reactions and 5 genes.
The model file names no subsystems; reactions are grouped by the subsystem or pathway that their identifiers have in BiGG, VMH, KEGG or MetaCyc, so a group may be only a fragment of its pathway.
Gene identifiers with a prefix, such as cbol:CGC65_13420, appear to be sequence matches in KEGG and can belong to other species.

1. ALAR, EC 5.1.1.1
   L-Alanine <=> D-Alanine  (cytosol)
   Genes: cbol:CGC65_13420 or bprs:CK3_17890

2. D-Alanine:poly(ribitol phosphate) ligase (AMP-forming), EC 6.1.1.13
   (Ribitol phosphate)n + ATP + D-Alanine <=> O-D-Alanyl-poly(ribitol phosphate) + PPi + AMP + H+  (cytosol)
   Genes: bcad:DBX24_08185

3. D-Alanine Aminotransferase, EC 2.6.1.21
   2-Oxoglutarate + D-Alanine <=> D-Glutamate + Pyruvate  (cytosol)
   Genes: bprm:CL3_34940

4. ALAALAr, EC 6.3.2.4
   ATP + 2 D-Alanine => ADP + Phosphate + H+ + Ala-Ala  (cytosol)
   Genes: cso:CLS_35830

Subsystem: D-Alanine metabolism